Glucosinolate biosynthesis in Frankia alni (strain ACN14a)
Subsystem of Path2Models BMID000000141887, a genome-scale metabolic model of Frankia alni (strain ACN14a). It holds 3 reactions and 6 genes.
The model assigns no subsystems; reactions are grouped by the KEGG pathway of their KEGG reaction, so a group may be only a fragment of its pathway. Arrows are two-way because the pipeline did not curate directions.

reaction | equation | compartment | EC | gene rule | PMID
MNXR32586_i: L-Valine:2-oxoglutarate aminotransferase | 3-methyl-2-oxobutanoate + L-glutamate <-> L-valine zwitterion + 2-oxoglutarate | intracellular | 2.6.1.42, 2.6.1.6 | FRAAL4661 or FRAAL5842 or FRAAL0078 or FRAAL0132 or MetaCyc_GJ82_4593_MONOMER or MetaCyc_GJ82_5746_MONOMER | -
MNXR31743_i: L-Isoleucine:2-oxoglutarate aminotransferase | 2-oxoglutarate + L-isoleucine zwitterion <-> (S)-3-methyl-2-oxovalerate + L-glutamate | intracellular | 2.6.1.42, 2.6.1.67 | FRAAL4661 or FRAAL5842 or MetaCyc_GJ82_4593_MONOMER or MetaCyc_GJ82_5746_MONOMER | -
MNXR31792_i: L-Leucine:2-oxoglutarate aminotransferase | 4-methyl-2-oxopentanoate + L-glutamate <-> L-leucine zwitterion + 2-oxoglutarate | intracellular | 2.6.1.42, 2.6.1.6, 2.6.1.67 | FRAAL4661 or FRAAL5842 or MetaCyc_GJ82_4593_MONOMER or MetaCyc_GJ82_5746_MONOMER | -